Biosynthesis of cofactors - Bacillus subtilis subsp. subtilis RO-NN-1 (part 1 of 2)
KEGG pathway bsr01240
Organism: Bacillus subtilis subsp. subtilis RO-NN-1 (Prokaryotes > Bacteria > Bacilli > Bacillus)
Genes are placed on KEGG's reference pathway by orthology. The organism may not use every step.
Class: Pathway map

Riboflavin biosynthesis, plants and bacteria, GTP => riboflavin/FMN/FAD (module M00125, complete in this genome):
1) GTP => 2,5-Diamino-6-(5-phospho-D-ribosylamino)pyrimidin-4(3H)-one. GTP + 4 H2O <=> Formate + 2,5-Diamino-6-(5-phospho-D-ribosylamino)pyrimidin-4(3H)-one + 2 Orthophosphate (R00425, EC 3.5.4.25). Catalysed by 3,4-dihydroxy 2-butanone 4-phosphate synthase / GTP cyclohydrolase II: ribA (I33_2391).
2) 2,5-Diamino-6-(5-phospho-D-ribosylamino)pyrimidin-4(3H)-one => 5-Amino-6-(5'-phosphoribosylamino)uracil. 2,5-Diamino-6-(5-phospho-D-ribosylamino)pyrimidin-4(3H)-one + H2O <=> 5-Amino-6-(5'-phosphoribosylamino)uracil + Ammonia (R03459, EC 3.5.4.26). Catalysed by diaminohydroxyphosphoribosylaminopyrimidine deaminase / 5-amino-6-(5-phosphoribosylamino)uracil reductase: ribD (I33_2393).
3) 5-Amino-6-(5'-phosphoribosylamino)uracil => 5-Amino-6-(5'-phospho-D-ribitylamino)uracil. 5-Amino-6-(5'-phospho-D-ribitylamino)uracil + NADP+ <=> 5-Amino-6-(5'-phosphoribosylamino)uracil + NADPH + H+ (R03458, EC 1.1.1.193). Catalysed by diaminohydroxyphosphoribosylaminopyrimidine deaminase / 5-amino-6-(5-phosphoribosylamino)uracil reductase: ribD.
4) 5-Amino-6-(5'-phospho-D-ribitylamino)uracil => 5-Amino-6-(1-D-ribitylamino)uracil. 5-Amino-6-(5'-phospho-D-ribitylamino)uracil + H2O <=> 5-Amino-6-(1-D-ribitylamino)uracil + Orthophosphate (R07280, EC 3.1.3.104). Catalysed by 5-amino-6-(5-phospho-D-ribitylamino)uracil phosphatase: I33_0465, I33_1245, I33_3714.
5) New starting compound: D-Ribulose 5-phosphate => L-3,4-Dihydroxybutan-2-one 4-phosphate. D-Ribulose 5-phosphate <=> L-3,4-Dihydroxybutan-2-one 4-phosphate + Formate (R07281, EC 4.1.99.12). Catalysed by 3,4-dihydroxy 2-butanone 4-phosphate synthase / GTP cyclohydrolase II: ribA.
6) 5-Amino-6-(1-D-ribitylamino)uracil + L-3,4-Dihydroxybutan-2-one 4-phosphate => 6,7-Dimethyl-8-(D-ribityl)lumazine. 5-Amino-6-(1-D-ribitylamino)uracil + L-3,4-Dihydroxybutan-2-one 4-phosphate <=> 6,7-Dimethyl-8-(D-ribityl)lumazine + 2 H2O + Orthophosphate (R04457, EC 2.5.1.78). Catalysed by 6,7-dimethyl-8-ribityllumazine synthase: ribH (I33_2390).
7) 6,7-Dimethyl-8-(D-ribityl)lumazine => Riboflavin. 2 6,7-Dimethyl-8-(D-ribityl)lumazine <=> Riboflavin + 5-Amino-6-(1-D-ribitylamino)uracil (R00066, EC 2.5.1.9). Catalysed by riboflavin synthase: ribE (I33_2392).
8) Riboflavin => FMN. ATP + Riboflavin <=> ADP + FMN (R00549, EC 2.7.1.26). Catalysed by riboflavin kinase / FMN adenylyltransferase: ribF (I33_1854).
9) FMN => FAD. ATP + FMN <=> Diphosphate + FAD (R00161, EC 2.7.7.2). Catalysed by riboflavin kinase / FMN adenylyltransferase: ribF.

Menaquinone biosynthesis, chorismate (+ polyprenyl-PP) => menaquinol (module M00116, complete in this genome):
1) Chorismate <=> Isochorismate (R01717, EC 5.4.4.2). Catalysed by menaquinone-specific isochorismate synthase: I33_3142.
2) Isochorismate => 2-Succinyl-5-enolpyruvyl-6-hydroxy-3-cyclohexene-1-carboxylate. Isochorismate + 2-Oxoglutarate <=> 2-Succinyl-5-enolpyruvyl-6-hydroxy-3-cyclohexene-1-carboxylate + CO2 (R08165, EC 2.2.1.9). Catalysed by 2-succinyl-5-enolpyruvyl-6-hydroxy-3-cyclohexene-1-carboxylate synthase: menD (I33_3141).
3) 2-Succinyl-5-enolpyruvyl-6-hydroxy-3-cyclohexene-1-carboxylate => (1R,6R)-6-Hydroxy-2-succinylcyclohexa-2,4-diene-1-carboxylate. 2-Succinyl-5-enolpyruvyl-6-hydroxy-3-cyclohexene-1-carboxylate <=> (1R,6R)-6-Hydroxy-2-succinylcyclohexa-2,4-diene-1-carboxylate + Pyruvate (R08166, EC 4.2.99.20). Catalysed by 2-succinyl-6-hydroxy-2,4-cyclohexadiene-1-carboxylate synthase: I33_3140.
4) (1R,6R)-6-Hydroxy-2-succinylcyclohexa-2,4-diene-1-carboxylate => 2-Succinylbenzoate. 2-Succinylbenzoate + H2O <=> (1R,6R)-6-Hydroxy-2-succinylcyclohexa-2,4-diene-1-carboxylate (R04031, EC 4.2.1.113). Catalysed by o-succinylbenzoate synthase: menC (I33_3137).
5) 2-Succinylbenzoate => 2-Succinylbenzoyl-CoA. ATP + 2-Succinylbenzoate + CoA <=> AMP + Diphosphate + 2-Succinylbenzoyl-CoA (R04030, EC 6.2.1.26). Catalysed by o-succinylbenzoate---CoA ligase: menE (I33_3138).
6) 2-Succinylbenzoyl-CoA => 1,4-Dihydroxy-2-naphthoyl-CoA. 2-Succinylbenzoyl-CoA <=> 1,4-Dihydroxy-2-naphthoyl-CoA + H2O (R07263, EC 4.1.3.36). Catalysed by naphthoate synthase: menB (I33_3139).
7) 1,4-Dihydroxy-2-naphthoyl-CoA => 1,4-Dihydroxy-2-naphthoate. 1,4-Dihydroxy-2-naphthoyl-CoA + H2O <=> 1,4-Dihydroxy-2-naphthoate + CoA (R07262, EC 3.1.2.28). Catalysed by 1,4-dihydroxy-2-naphthoyl-CoA hydrolase: I33_3259.
8) 1,4-Dihydroxy-2-naphthoate + all-trans-Polyprenyl diphosphate => Demethylmenaquinol. all-trans-Polyprenyl diphosphate + 1,4-Dihydroxy-2-naphthoate <=> Demethylmenaquinol + Diphosphate + CO2 (R10757, EC 2.5.1.74). Catalysed by 1,4-dihydroxy-2-naphthoate polyprenyltransferase: menA (I33_4003).
9) Demethylmenaquinol => Menaquinol. Demethylmenaquinol + S-Adenosyl-L-methionine <=> Menaquinol + S-Adenosyl-L-homocysteine (R09736, EC 2.1.1.163). Catalysed by demethylmenaquinone methyltransferase / 2-methoxy-6-polyprenyl-1,4-benzoquinol methylase: menG (I33_2335).

Heme biosynthesis, bacteria, glutamyl-tRNA => coproporphyrin III => heme (module M00926, complete in this genome):
1) L-Glutamyl-tRNA(Glu) => (S)-4-Amino-5-oxopentanoate. L-Glutamyl-tRNA(Glu) + NADPH + H+ <=> (S)-4-Amino-5-oxopentanoate + tRNA(Glu) + NADP+ (R04109, EC 1.2.1.70). Catalysed by glutamyl-tRNA reductase: hemA (I33_2867).
2) (S)-4-Amino-5-oxopentanoate => 5-Aminolevulinate. 5-Aminolevulinate <=> (S)-4-Amino-5-oxopentanoate (R02272, EC 5.4.3.8). Catalysed by glutamate-1-semialdehyde 2,1-aminomutase: I33_0974, I33_2862.
3) 5-Aminolevulinate => Porphobilinogen. 2 5-Aminolevulinate <=> Porphobilinogen + 2 H2O (R00036, EC 4.2.1.24). Catalysed by porphobilinogen synthase: hemB (I33_2863).
4) Porphobilinogen => Hydroxymethylbilane. 4 Porphobilinogen + H2O <=> Hydroxymethylbilane + 4 Ammonia (R00084, EC 2.5.1.61). Catalysed by hydroxymethylbilane synthase: hemC (I33_2865).
5) Hydroxymethylbilane => Uroporphyrinogen III. Hydroxymethylbilane <=> Uroporphyrinogen III + H2O (R03165, EC 4.2.1.75). Catalysed by uroporphyrinogen-III synthase: I33_1376, I33_2864; uroporphyrinogen III methyltransferase / synthase: I33_0373.
6) Uroporphyrinogen III => Coproporphyrinogen III. Uroporphyrinogen III <=> Coproporphyrinogen III + 4 CO2 (R03197, EC 4.1.1.37). Catalysed by uroporphyrinogen decarboxylase: hemE (I33_1143).
7) Coproporphyrinogen III => Coproporphyrin III. Coproporphyrinogen III + 3 Oxygen <=> Coproporphyrin III + 3 Hydrogen peroxide (R04178, EC 1.3.3.15). Catalysed by protoporphyrinogen/coproporphyrinogen III oxidase: hemG (I33_1146).
8) Coproporphyrin III => Fe-coproporphyrin III. Fe-coproporphyrin III + 2 H+ <=> Coproporphyrin III + Fe2+ (R11329, EC 4.99.1.9). Catalysed by protoporphyrin/coproporphyrin ferrochelatase: hemH (I33_1145).
9) Fe-coproporphyrin III => Heme. Fe-coproporphyrin III + 2 Hydrogen peroxide <=> Heme + 2 CO2 + 4 H2O (R11522, EC 1.3.98.5). Catalysed by hydrogen peroxide-dependent heme synthase: I33_3915.

Thiamine biosynthesis, prokaryotes, AIR (+ DXP/glycine) => TMP/TPP (module M00895, complete in this genome):
1) Sulfur-carrier protein => Adenylyl-[sulfur-carrier protein]. Sulfur-carrier protein + ATP <=> Adenylyl-[sulfur-carrier protein] + Diphosphate (R07459, EC 2.7.7.73). Catalysed by sulfur carrier protein ThiS adenylyltransferase: I33_1304.
2) Adenylyl-[sulfur-carrier protein] => Thiocarboxy-[sulfur-carrier protein]. [Enzyme]-S-sulfanylcysteine + Adenylyl-[sulfur-carrier protein] + Reduced acceptor <=> AMP + Thiocarboxy-[sulfur-carrier protein] + [Enzyme]-cysteine + Acceptor (R07461, EC 2.8.1.4). Catalysed by tRNA uracil 4-sulfurtransferase: thiI (I33_3010).
3) New starting compound: Glycine => Iminoglycine. Glycine + Oxygen <=> Iminoglycine + Hydrogen peroxide (R07463, EC 1.4.3.19). Catalysed by glycine oxidase: thiO (I33_1301).
4) 1-Deoxy-D-xylulose 5-phosphate + Iminoglycine + Thiocarboxy-[sulfur-carrier protein] => 2-[(2R,5Z)-2-Carboxy-4-methylthiazol-5(2H)-ylidene]ethyl phosphate. 1-Deoxy-D-xylulose 5-phosphate + Iminoglycine + Thiocarboxy-[sulfur-carrier protein] <=> 2-[(2R,5Z)-2-Carboxy-4-methylthiazol-5(2H)-ylidene]ethyl phosphate + Sulfur-carrier protein + 2 H2O (R10247, EC 2.8.1.10). Catalysed by thiazole synthase: thiG (I33_1303).
5) 2-[(2R,5Z)-2-Carboxy-4-methylthiazol-5(2H)-ylidene]ethyl phosphate <=> 2-(2-Carboxy-4-methylthiazol-5-yl)ethyl phosphate (R09977, EC 5.3.99.10). Catalysed by thiazole tautomerase (transcriptional regulator TenI): I33_1300.
6) New starting compound: Aminoimidazole ribotide => 4-Amino-2-methyl-5-(phosphooxymethyl)pyrimidine. Aminoimidazole ribotide + S-Adenosyl-L-methionine <=> 4-Amino-2-methyl-5-(phosphooxymethyl)pyrimidine + 5'-Deoxyadenosine + L-Methionine + Formate + CO (R03472, EC 4.1.99.17). Catalysed by phosphomethylpyrimidine synthase: thiC (I33_1003).
7) 4-Amino-2-methyl-5-(phosphooxymethyl)pyrimidine => 4-Amino-5-hydroxymethyl-2-methylpyrimidine diphosphate. ATP + 4-Amino-2-methyl-5-(phosphooxymethyl)pyrimidine <=> ADP + 4-Amino-5-hydroxymethyl-2-methylpyrimidine diphosphate (R04509, EC 2.7.4.7). Catalysed by hydroxymethylpyrimidine/phosphomethylpyrimidine kinase: I33_1305.
8) 4-Amino-5-hydroxymethyl-2-methylpyrimidine diphosphate + 2-(2-Carboxy-4-methylthiazol-5-yl)ethyl phosphate => Thiamin monophosphate. 4-Amino-5-hydroxymethyl-2-methylpyrimidine diphosphate + 2-(2-Carboxy-4-methylthiazol-5-yl)ethyl phosphate <=> Thiamin monophosphate + Diphosphate + CO2 (R10712, EC 2.5.1.3). Catalysed by thiamine-phosphate pyrophosphorylase: thiE (I33_3981).
9) Thiamin monophosphate => Thiamin diphosphate. ATP + Thiamin monophosphate <=> ADP + Thiamin diphosphate (R00617, EC 2.7.4.16). Catalysed by thiamine-monophosphate kinase: thiL (I33_0685).

Siroheme biosynthesis, glutamyl-tRNA => siroheme (module M00846, complete in this genome):
1) L-Glutamyl-tRNA(Glu) => (S)-4-Amino-5-oxopentanoate. Reaction R04109 (hemA), as in step 1 of module M00926.
2) (S)-4-Amino-5-oxopentanoate => 5-Aminolevulinate. Reaction R02272 (I33_0974, I33_2862), as in step 2 of module M00926.
3) 5-Aminolevulinate => Porphobilinogen. Reaction R00036 (hemB), as in step 3 of module M00926.
4) Porphobilinogen => Hydroxymethylbilane. Reaction R00084 (hemC), as in step 4 of module M00926.
5) Hydroxymethylbilane => Uroporphyrinogen III. Reaction R03165 (I33_1376, I33_2864, I33_0373), as in step 5 of module M00926.
6) Uroporphyrinogen III => Precorrin 2. 2 S-Adenosyl-L-methionine + Uroporphyrinogen III <=> 2 S-Adenosyl-L-homocysteine + Precorrin 2 (R03194, EC 2.1.1.107). Catalysed by uroporphyrin-III C-methyltransferase: cobA (I33_1748); uroporphyrinogen III methyltransferase / synthase: I33_0373.
7) Precorrin 2 => Sirohydrochlorin. Precorrin 2 + NAD+ <=> Sirohydrochlorin + NADH + H+ (R03947, EC 1.3.1.76). Catalysed by precorrin-2 dehydrogenase: I33_1750.
8) Sirohydrochlorin => Siroheme. Siroheme + 2 H+ <=> Fe2+ + Sirohydrochlorin (R02864, EC 4.99.1.4). Catalysed by sirohydrochlorin ferrochelatase: I33_1749.

Tetrahydrofolate biosynthesis, GTP => THF (module M00126, complete in this genome):
1) GTP => Formamidopyrimidine nucleoside triphosphate. GTP + H2O <=> Formamidopyrimidine nucleoside triphosphate (R00428, EC 3.5.4.16). Catalysed by GTP cyclohydrolase IA: folE (I33_2338); GTP cyclohydrolase IB: I33_0379.
2) Formamidopyrimidine nucleoside triphosphate => 2,5-Diaminopyrimidine nucleoside triphosphate. Formamidopyrimidine nucleoside triphosphate + H2O <=> 2,5-Diaminopyrimidine nucleoside triphosphate + Formate (R05046, EC 3.5.4.16). Catalysed by GTP cyclohydrolase IA: folE; GTP cyclohydrolase IB: I33_0379.
3) 2,5-Diaminopyrimidine nucleoside triphosphate <=> 2,5-Diamino-6-(5'-triphosphoryl-3',4'-trihydroxy-2'-oxopentyl)-amino-4-oxopyrimidine (R05048, EC 3.5.4.16). Catalysed by GTP cyclohydrolase IA: folE; GTP cyclohydrolase IB: I33_0379.
4) 2,5-Diamino-6-(5'-triphosphoryl-3',4'-trihydroxy-2'-oxopentyl)-amino-4-oxopyrimidine => 7,8-Dihydroneopterin 3'-triphosphate. 7,8-Dihydroneopterin 3'-triphosphate + H2O <=> 2,5-Diamino-6-(5'-triphosphoryl-3',4'-trihydroxy-2'-oxopentyl)-amino-4-oxopyrimidine (R04639, EC 3.5.4.16). Catalysed by GTP cyclohydrolase IA: folE; GTP cyclohydrolase IB: I33_0379.
5) 7,8-Dihydroneopterin 3'-triphosphate => Dihydroneopterin phosphate. Reaction R04638. No gene is listed for this step.
6) Dihydroneopterin phosphate => 7,8-Dihydroneopterin. Reaction R04621. No gene is listed for this step.
Alternative to steps 5-6: 7,8-Dihydroneopterin 3'-triphosphate => 7,8-Dihydroneopterin. 7,8-Dihydroneopterin 3'-triphosphate + 3 H2O <=> 7,8-Dihydroneopterin + 3 Orthophosphate (R04620, EC 3.1.3.1). Catalysed by alkaline phosphatase: phoB (I33_0661), I33_1068; alkaline phosphatase D: I33_0303.
7) 7,8-Dihydroneopterin => 6-(Hydroxymethyl)-7,8-dihydropterin. 7,8-Dihydroneopterin <=> Glycolaldehyde + 6-(Hydroxymethyl)-7,8-dihydropterin (R03504, EC 4.1.2.25). Catalysed by 7,8-dihydroneopterin aldolase/epimerase/oxygenase: folB (I33_0092).
8) 6-(Hydroxymethyl)-7,8-dihydropterin => 6-Hydroxymethyl-7,8-dihydropterin diphosphate. ATP + 6-(Hydroxymethyl)-7,8-dihydropterin <=> AMP + 6-Hydroxymethyl-7,8-dihydropterin diphosphate (R03503, EC 2.7.6.3). Catalysed by 2-amino-4-hydroxy-6-hydroxymethyldihydropteridine diphosphokinase: folK (I33_0093).
9) From the product of step 7: 6-(Hydroxymethyl)-7,8-dihydropterin => Dihydropteroate. 6-(Hydroxymethyl)-7,8-dihydropterin + 4-Aminobenzoate <=> Dihydropteroate + H2O (R03066, EC 2.5.1.15). Catalysed by dihydropteroate synthase: folP (I33_0091).
10) From the product of step 8: 6-Hydroxymethyl-7,8-dihydropterin diphosphate => Dihydropteroate. 6-Hydroxymethyl-7,8-dihydropterin diphosphate + 4-Aminobenzoate <=> Diphosphate + Dihydropteroate (R03067, EC 2.5.1.15). Catalysed by dihydropteroate synthase: folP.
11) Dihydropteroate => Dihydrofolate. ATP + Dihydropteroate + L-Glutamate <=> ADP + Orthophosphate + Dihydrofolate (R02237, EC 6.3.2.12, 6.3.2.17). Catalysed by dihydrofolate synthase / folylpolyglutamate synthase: I33_2857.
12) Dihydrofolate <=> Tetrahydrofolate. Tetrahydrofolate + NAD+ <=> Dihydrofolate + NADH + H+ (R00936, EC 1.5.1.3). Catalysed by dihydrofolate reductase: I33_2239. Alternatively: Tetrahydrofolate + NADP+ <=> Dihydrofolate + NADPH + H+ (R00939, EC 1.5.1.3). Catalysed by dihydrofolate reductase: I33_2239.

Pyrimidine ribonucleotide biosynthesis, UMP => UDP/UTP,CDP/CTP (module M00052, complete in this genome):
1) UMP <=> UDP. ATP + UMP <=> ADP + UDP (R00158, EC 2.7.4.22). Catalysed by uridylate kinase: pyrH (I33_1838).
2) UDP <=> UTP. ATP + UDP <=> ADP + UTP (R00156, EC 2.7.4.6). Catalysed by nucleoside-diphosphate kinase: I33_2333.
3) UTP => CTP. ATP + UTP + Ammonia <=> ADP + Orthophosphate + CTP (R00571, EC 6.3.4.2). Catalysed by CTP synthase: pyrG (I33_3860). Alternatively: ATP + UTP + L-Glutamine + H2O <=> ADP + Orthophosphate + CTP + L-Glutamate (R00573, EC 6.3.4.2). Catalysed by CTP synthase: pyrG.
4) CTP <=> CDP. ATP + CDP <=> ADP + CTP (R00570, EC 2.7.4.6). Catalysed by nucleoside-diphosphate kinase: I33_2333.

NAD biosynthesis, aspartate => quinolinate => NAD (module M00115, complete in this genome):
1) L-Aspartate => Iminoaspartate. L-Aspartate + Oxygen <=> Iminoaspartate + Hydrogen peroxide (R00481, EC 1.4.3.16). Catalysed by L-aspartate oxidase: nadB (I33_2835).
2) Iminoaspartate => Quinolinate. Quinolinate + 2 H2O + Orthophosphate <=> Iminoaspartate + Glycerone phosphate (R04292, EC 2.5.1.72). Catalysed by quinolinate synthase: nadA (I33_2833).
3) Quinolinate => Nicotinate D-ribonucleotide. Nicotinate D-ribonucleotide + Diphosphate + CO2 <=> Quinolinate + 5-Phospho-alpha-D-ribose 1-diphosphate (R03348, EC 2.4.2.19). Catalysed by nicotinate-nucleotide pyrophosphorylase (carboxylating): nadC (I33_2834).
4) Nicotinate D-ribonucleotide => Deamino-NAD+. ATP + Nicotinate D-ribonucleotide <=> Diphosphate + Deamino-NAD+ (R03005, EC 2.7.7.18). Catalysed by nicotinate-nucleotide adenylyltransferase: nadD (I33_2651).
5) Deamino-NAD+ => NAD+. ATP + Deamino-NAD+ + Ammonia <=> AMP + Diphosphate + NAD+ (R00189, EC 6.3.1.5). Catalysed by NAD+ synthase: nadE (I33_0357).

Pantothenate biosynthesis, valine/L-aspartate => pantothenate (module M00119, complete in this genome):
1) L-Valine <=> 3-Methyl-2-oxobutanoic acid. L-Valine + 2-Oxoglutarate <=> 3-Methyl-2-oxobutanoic acid + L-Glutamate (R01214, EC 2.6.1.42). Catalysed by branched-chain amino acid aminotransferase: I33_0278, I33_4011.
2) 3-Methyl-2-oxobutanoic acid => 2-Dehydropantoate. 5,10-Methylenetetrahydrofolate + 3-Methyl-2-oxobutanoic acid + H2O <=> Tetrahydrofolate + 2-Dehydropantoate (R01226, EC 2.1.2.11). Catalysed by 3-methyl-2-oxobutanoate hydroxymethyltransferase: panB (I33_2303).
3) 2-Dehydropantoate => (R)-Pantoate. (R)-Pantoate + NADP+ <=> 2-Dehydropantoate + NADPH + H+ (R02472, EC 1.1.1.169). Catalysed by 2-dehydropantoate 2-reductase: I33_1622, I33_1697.
4) New starting compound: L-Aspartate => beta-Alanine. L-Aspartate <=> beta-Alanine + CO2 (R00489, EC 4.1.1.11). Catalysed by aspartate 1-decarboxylase: panD (I33_2301).
5) (R)-Pantoate + beta-Alanine => Pantothenate. ATP + (R)-Pantoate + beta-Alanine <=> AMP + Diphosphate + Pantothenate (R02473, EC 6.3.2.1). Catalysed by pantoate--beta-alanine ligase: panC (I33_2302).

Biotin biosynthesis, pimeloyl-ACP/CoA => biotin (module M00123, complete in this genome):
1) Pimeloyl-[acyl-carrier protein] => 8-Amino-7-oxononanoate. Pimeloyl-[acyl-carrier protein] + L-Alanine <=> 8-Amino-7-oxononanoate + Acyl-carrier protein + CO2 (R10124, EC 2.3.1.47). Catalysed by 8-amino-7-oxononanoate synthase: I33_3076.
2) New starting compound: Pimeloyl-CoA => 8-Amino-7-oxononanoate. Pimeloyl-CoA + L-Alanine <=> 8-Amino-7-oxononanoate + CoA + CO2 (R03210, EC 2.3.1.47). Catalysed by 8-amino-7-oxononanoate synthase: I33_3076.
3) 8-Amino-7-oxononanoate => 7,8-Diaminononanoate. Reaction R03231. No gene is listed for this step.
Alternative to step 3: 8-Amino-7-oxononanoate => 7,8-Diaminononanoate. L-Lysine + 8-Amino-7-oxononanoate <=> L-2-Aminoadipate 6-semialdehyde + 7,8-Diaminononanoate (R10699, EC 2.6.1.105). Catalysed by lysine---8-amino-7-oxononanoate aminotransferase: bioA (I33_3077).
4) 7,8-Diaminononanoate => Dethiobiotin. ATP + 7,8-Diaminononanoate + CO2 <=> ADP + Orthophosphate + Dethiobiotin (R03182, EC 6.3.3.3). Catalysed by dethiobiotin synthetase: bioD (I33_3075).
5) Dethiobiotin => Biotin. Dethiobiotin + Sulfur donor + 2 S-Adenosyl-L-methionine + 2 e- + 2 H+ <=> Biotin + 2 L-Methionine + 2 5'-Deoxyadenosine (R01078, EC 2.8.1.6). Catalysed by biotin synthase: bioB (I33_3074).

Molybdenum cofactor biosynthesis, GTP => molybdenum cofactor (module M00880, complete in this genome):
1) GTP => (8S)-3',8-Cyclo-7,8-dihydroguanosine 5'-triphosphate. GTP + S-Adenosyl-L-methionine + Reduced acceptor <=> (8S)-3',8-Cyclo-7,8-dihydroguanosine 5'-triphosphate + 5'-Deoxyadenosine + L-Methionine + Acceptor (R09394, EC 4.1.99.22). Catalysed by GTP 3',8-cyclase: moaA (I33_3810).
2) (8S)-3',8-Cyclo-7,8-dihydroguanosine 5'-triphosphate => Precursor Z. (8S)-3',8-Cyclo-7,8-dihydroguanosine 5'-triphosphate + H2O <=> Precursor Z + Diphosphate (R11372, EC 4.6.1.17). Catalysed by cyclic pyranopterin monophosphate synthase: moaC (I33_0691).
3) Precursor Z => Molybdopterin. Precursor Z + 2 Thiocarboxy-[sulfur-carrier protein] <=> Molybdopterin + 2 Sulfur-carrier protein (R09395, EC 2.8.1.12). Catalysed by molybdopterin synthase catalytic subunit: moaE (I33_1608).
4) Molybdopterin => Adenylated molybdopterin. ATP + Molybdopterin <=> Diphosphate + Adenylated molybdopterin (R09726, EC 2.7.7.75). Catalysed by molybdopterin adenylyltransferase: I33_2996.
5) Adenylated molybdopterin => Molybdoenzyme molybdenum cofactor. Adenylated molybdopterin + Molybdate <=> Molybdoenzyme molybdenum cofactor + AMP + H2O (R09735, EC 2.10.1.1). Catalysed by molybdopterin molybdotransferase: I33_1606.

Adenine ribonucleotide biosynthesis, IMP => ADP,ATP (module M00049, complete in this genome):
1) IMP => N6-(1,2-Dicarboxyethyl)-AMP. GTP + IMP + L-Aspartate <=> GDP + Orthophosphate + N6-(1,2-Dicarboxyethyl)-AMP (R01135, EC 6.3.4.4). Catalysed by adenylosuccinate synthase: purA (I33_4216).
